Organism: Pseudomonas aeruginosa PAO1
Source: PAMDB

Proteins:
Glycerol-3-phosphate acyltransferase (plsB, PA3673); Phosphatidylserine decarboxylase proenzyme (psd, PA4957)

Metabolites:
Coenzyme A; Phosphate; Dihydroxyacetone phosphate; L-Serine; Carbon dioxide; Water; NADP; NADPH; Pyrophosphate; DG(14:0/18:1(9Z)/0:0); Hydrogen Ion; PE(14:0/18:1(9Z)); Cytidine triphosphate; Cytidine monophosphate; Glycerol 3-phosphate; Stearoyl-CoA; Ethanolamine

Pathway: phospholipid biosynthesis (CL(18:1(9Z)/19:0cycv8c/14:0/18:1(9Z)))